Path2Models BMID000000140787: Methane metabolism
Organism: Dyadobacter fermentans (strain ATCC 700827 / DSM 18053 / NS114)
28 reactions and 54 genes.
The model assigns no subsystems; reactions are grouped by the KEGG pathway of their KEGG reaction, so a group may be only a fragment of its pathway. Arrows are two-way because the pipeline did not curate directions.

- D-fructofuranose 1,6-bisphosphate(4-) ⇌ D-glyceraldehyde 3-phosphate + glycerone phosphate in the intracellular. D-fructose-1,6-bisphosphate D-glyceraldehyde-3-phosphate-lyase (glycerone-phosphate-forming) (EC 4.1.2.13), encoded by Dfer_2688 or Dfer_5696 or MetaCyc_GI24_1711_MONOMER or MetaCyc_GI24_2695_MONOMER or MetaCyc_GI24_5748_MONOMER. KEGG R01068, R01070.
- H(+) + D-fructofuranose 1,6-bisphosphate(4-) + ADP ⇌ ATP + beta-D-fructofuranose 6-phosphate(2-) in the intracellular. ATP:D-fructose-6-phosphate 1-phosphotransferase (EC 2.7.1.11), encoded by Dfer_3102 or Dfer_4571 or Dfer_4096 or MetaCyc_GI24_3111_MONOMER. KEGG R00756, R04779.
- H2O + D-fructofuranose 1,6-bisphosphate(4-) ⇌ beta-D-fructofuranose 6-phosphate(2-) + phosphate in the intracellular. D-Fructose-1,6-bisphosphate 1-phosphohydrolase (EC 3.1.3.11), encoded by Dfer_4096 or Dfer_3102 or Dfer_4571 or MetaCyc_GI24_4130_MONOMER. KEGG R00762, R04780.
- 2-oxoglutarate + O-phospho-L-serine ⇌ 3-phospho-hydroxypyruvate + L-glutamate in the intracellular. 3-Phosphoserine:2-oxoglutarate aminotransferase (EC 2.6.1.52), encoded by Dfer_4691 or Dfer_5113 or MetaCyc_GI24_4733_MONOMER. KEGG R04173.
- H(+) + NADH(2-) + 3-phospho-hydroxypyruvate ⇌ 3-phospho-D-glycerate + NAD(+) in the intracellular. 3-Phospho-D-glycerate:NAD+ 2-oxidoreductase (EC 1.1.1.95), encoded by Dfer_0419 or Dfer_3130 or Dfer_4690 or MetaCyc_GI24_4732_MONOMER. KEGG R01513.
- 3-phospho-D-glycerate ⇌ 2-phospho-D-glycerate in the intracellular. 2-Phospho-D-glycerate 2,3-phosphomutase (EC 5.4.2.1, 5.4.2.4), encoded by Dfer_3133 or Dfer_4375 or Dfer_5140 or MetaCyc_GI24_3143_MONOMER or MetaCyc_GI24_5183_MONOMER or MetaCyc_GI24_5424_MONOMER or MetaCyc_GI24_4414_MONOMER. KEGG R01518.
- H2O + phosphoenolpyruvate ⇌ 2-phospho-D-glycerate in the intracellular. 2-phospho-D-glycerate hydro-lyase (phosphoenolpyruvate-forming) (EC 4.2.1.11), encoded by Dfer_4373 or MetaCyc_GI24_4412_MONOMER. KEGG R00658.
- H(+) + 2-phospho-D-glycerate + ADP ⇌ D-glycerate + ATP in the intracellular. ATP:(R)-glycerate 2-phosphotransferase (EC 2.7.1.165, 2.7.1.31), encoded by MetaCyc_GI24_5072_MONOMER. KEGG R08572.
- H(+) + NADH(2-) + 3-hydroxypyruvate ⇌ D-glycerate + NAD(+) in the intracellular. D-Glycerate:NAD+ 2-oxidoreductase (EC 1.1.1.26, 1.1.1.29, 1.1.1.79, 1.1.1.81), encoded by Dfer_4232. KEGG R01388.
- H(+) + NADH(2-) + oxaloacetate ⇌ NAD(+) + (S)-malate in the intracellular. (S)-malate:NAD+ oxidoreductase (EC 1.1.1.299, 1.1.1.37, 1.1.1.38), encoded by Dfer_4459 or MetaCyc_GI24_4480_MONOMER. KEGG R00342.
- H2O + formaldehyde + NAD(+) ⇌ 2 H(+) + NADH(2-) + formate in the intracellular. Formaldehyde:NAD+ oxidoreductase (EC 1.2.1.22, 1.2.1.24, 1.2.1.3, 1.2.1.32, 1.2.1.46, 1.5.1.12), encoded by Dfer_0139 or MetaCyc_GI24_140_MONOMER. KEGG R00604.
- formate + NAD(+) ⇌ NADH(2-) + CO(2) in the intracellular. Formate:NAD+ oxidoreductase (EC 1.2.1.2), encoded by MetaCyc_GI24_2674_MONOMER. KEGG R00519.
- H(+) + oxaloacetate + phosphate ⇌ CO(2) + H2O + phosphoenolpyruvate in the intracellular. phosphate:oxaloacetate carboxy-lyase (adding phosphate;phosphoenolpyruvate-forming) (EC 4.1.1.31), encoded by Dfer_3929. KEGG R00345.
- H(+) + CO(2) + reduced ferredoxin + acetyl-CoA(4-) ⇌ CoA + oxidized ferredoxin + pyruvate in the intracellular. pyruvate:ferredoxin 2-oxidoreductase (CoA-acetylating) (EC 1.2.7.-, 1.2.7.1), encoded by Dfer_3509 or Dfer_3887 or Dfer_3995 or Dfer_5625. KEGG R01196.
- H2O + pyruvate + ATP ⇌ 2 H(+) + AMP + phosphoenolpyruvate + phosphate in the intracellular. ATP:pyruvate,water phosphotransferase (EC 2.7.9.2), encoded by Dfer_0644 or Dfer_3378 or MetaCyc_GI24_648_MONOMER. KEGG R00199.
- (2R)-2-O-phosphonato-3-sulfonatolactate(4-) ⇌ phosphoenolpyruvate + HSO(3)(-) in the intracellular. (2R)-O-phospho-3-sulfolactate sulfo-lyase (EC 4.4.1.19), encoded by Dfer_4445 or MetaCyc_GI24_4484_MONOMER. KEGG R07476.
- H(+) + NADH(2-) + formaldehyde ⇌ methanol + NAD(+) in the intracellular. methanol:NAD+ oxidoreductase (EC 1.1.1.244), encoded by Dfer_0619 or Dfer_1801 or Dfer_5573. KEGG R00605.
- hydrogen peroxide + formaldehyde ⇌ methanol + dioxygen in the intracellular. Methanol:oxygen oxidereductase (EC 1.1.3.13), encoded by Dfer_0619 or Dfer_1801 or Dfer_5573. KEGG R00608.
- 2 H(+) + 2 ferrocytochrome c + formaldehyde ⇌ methanol + 2 ferricytochrome c in the intracellular. methanol:ferricytochrome-c oxidoreductase (EC 1.1.2.7), encoded by Dfer_0619 or Dfer_1801 or Dfer_5573. KEGG R01146.
- (2R)-2-O-phosphonato-3-sulfonatolactate(4-) + H2O ⇌ (R)-3-sulfolactate + phosphate in the intracellular. (R)-2-phospho-3-sulfolactate phosphohydrolase (EC 3.1.3.71), encoded by Dfer_4549 or MetaCyc_GI24_4588_MONOMER. KEGG R05789.
- formaldehyde + glutathione ⇌ S-(hydroxymethyl)glutathione(1-) in the intracellular. S-(hydroxymethyl)glutathione synthase (EC 4.4.1.22), no gene assigned. KEGG R06982.
- acetyl phosphate(2-) + ADP ⇌ acetate + ATP in the intracellular. ATP:acetate phosphotransferase (EC 2.7.2.1, 2.7.2.15), no gene assigned. KEGG R00315.
- diphosphate(3-) + AMP + acetyl-CoA(4-) ⇌ CoA + acetate + ATP in the intracellular. Acetate:CoA ligase (AMP-forming) (EC 6.2.1.1), encoded by Dfer_4994 or MetaCyc_GI24_5036_MONOMER. KEGG R00235.
- CoA + acetyl phosphate(2-) ⇌ acetyl-CoA(4-) + phosphate in the intracellular. acetyl-CoA:phosphate acetyltransferase (EC 2.3.1.8), encoded by MetaCyc_GI24_249_MONOMER. KEGG R00230.
- H2O + O-phospho-L-serine ⇌ L-serine + phosphate in the intracellular. O-phospho-L-serine phosphohydrolase (EC 3.1.3.2, 3.1.3.26, 3.1.3.3, 3.1.3.8), encoded by MetaCyc_GI24_4732_MONOMER. KEGG R00582.
- (6R)-5,10-methylenetetrahydrofolate + H2O + glycine ⇌ L-serine + (6S)-5,6,7,8-tetrahydrofolate in the intracellular. 5,10-Methylenetetrahydrofolate:glycine hydroxymethyltransferase (EC 2.1.2.1), encoded by Dfer_3814 or Dfer_4550 or MetaCyc_GI24_3843_MONOMER. KEGG R00945.
- H2O + glycine + 5,10-methylenetetrahydromethanopterin(3-) ⇌ L-serine + 5,6,7,8-tetrahydromethanopterin(3-) in the intracellular. 5,10-methylenetetrahydromethanopterin:glycine hydroxymethyltransferase (EC 2.1.2.-, 2.1.2.1), encoded by Dfer_3814. KEGG R09099.
- L-serine + glyoxylate ⇌ glycine + 3-hydroxypyruvate in the intracellular. L-Serine:glyoxylate aminotransferase (EC 2.6.1.45), encoded by Dfer_3814. KEGG R00588.